Glutathione metabolism in Vibrio atlanticus
Subsystem of KBase model GCF_000091465.1, a genome-scale metabolic model of Vibrio atlanticus. It holds 6 reactions and 12 genes.
The model file names no subsystems; reactions are grouped by the subsystem or pathway that their identifiers have in BiGG, VMH, KEGG or MetaCyc, so a group may be only a fragment of its pathway.

reaction | equation | compartment | EC | gene rule | PMID
rxn00351_c0: gamma-L-Glutamyl-L-cysteine:glycine ligase (ADP-forming) | ATP + Glycine + gamma-Glutamylcysteine → ADP + Phosphate + GSH + H+ | cytosol | 6.3.2.3 | VS_RS12610 and VS_RS15165 | -
rxn00205_c0: Glutathione:hydrogen-peroxide oxidoreductase | H2O2 + 2 GSH → 2 H2O + Oxidized glutathione | cytosol | 1.11.1.9 | VS_RS10060 | -
rxn00086_c0: glutathione:NADP+ oxidoreductase | NADP + 2 GSH ⇌ NADPH + H+ + Oxidized glutathione | cytosol | 1.6.4.2, 1.8.1.7 | VS_RS00365 | -
rxn00350_c0: glutathione gamma-glutamylaminopeptidase | H2O + GSH ⇌ L-Glutamate + Cys-Gly | cytosol | 2.3.2.2, 3.4.19.13 | VS_RS14440 | -
rxn00646_c0: L-Glutamate:L-cysteine gamma-ligase (ADP-forming) | ATP + L-Glutamate + L-Cysteine → ADP + Phosphate + H+ + gamma-Glutamylcysteine | cytosol | 6.3.2.2 | VS_RS12085 | -
rxn00650_c0: L-cysteinylglycine dipeptidase | H2O + Cys-Gly ⇌ Glycine + L-Cysteine | cytosol | 3.4.11.1, 3.4.11.2, 3.4.11.23 | VS_RS11060 or VS_RS15065 or VS_RS06665 or VS_RS11390 or VS_RS13370 or VS_RS02815 or VS_RS13370 | -